A KEGG organism pathway
Organism: Bartonella heixiaziensis (Prokaryotes > Bacteria > Alphaproteobacteria > Bartonella)
Projected from a reference pathway through KEGG orthologs, so not all of it need apply to this organism.
Only part of this genome's gene assignments is listed here.

[Reactions]
  Acetyl-[acyl-carrier protein] + Malonyl-[acyl-carrier protein] => Acetoacetyl-[acp]. Acetyl-[acyl-carrier protein] + Malonyl-[acyl-carrier protein] <=> Acetoacetyl-[acp] + CO2 + Acyl-carrier protein (R04355, EC 2.3.1.41). Catalysed by 3-oxoacyl-[acyl-carrier-protein] synthase I: fabB (ACRPOS_000055).
  (3R)-3-Hydroxybutanoyl-[acyl-carrier protein] => But-2-enoyl-[acyl-carrier protein]. (3R)-3-Hydroxybutanoyl-[acyl-carrier protein] <=> But-2-enoyl-[acyl-carrier protein] + H2O (R04428, EC 4.2.1.59). Catalysed by 3-hydroxyacyl-[acyl-carrier protein] dehydratase / trans-2-decenoyl-[acyl-carrier protein] isomerase: fabA (ACRPOS_000060).
  But-2-enoyl-[acyl-carrier protein] => Butyryl-[acp]. Butyryl-[acp] + NAD+ <=> But-2-enoyl-[acyl-carrier protein] + NADH + H+ (R04429, EC 1.3.1.9). Catalysed by enoyl-[acyl-carrier protein] reductase I: fabI (ACRPOS_000050), fabI (ACRPOS_001520).
  But-2-enoyl-[acyl-carrier protein] => Butyryl-[acp]. Butyryl-[acp] + NADP+ <=> But-2-enoyl-[acyl-carrier protein] + NADPH + H+ (R04430, EC 1.3.1.10). Catalysed by enoyl-[acyl-carrier protein] reductase I: fabI.
  Butyryl-[acp] + Malonyl-[acyl-carrier protein] => 3-Oxohexanoyl-[acp]. Butyryl-[acp] + Malonyl-[acyl-carrier protein] <=> 3-Oxohexanoyl-[acp] + CO2 + Acyl-carrier protein (R04952, EC 2.3.1.41). Catalysed by 3-oxoacyl-[acyl-carrier-protein] synthase I: fabB.
  (3R)-3-Hydroxyhexanoyl-[acyl-carrier protein] => trans-Hex-2-enoyl-[acp]. (3R)-3-Hydroxyhexanoyl-[acyl-carrier protein] <=> trans-Hex-2-enoyl-[acp] + H2O (R04954, EC 4.2.1.59). Catalysed by 3-hydroxyacyl-[acyl-carrier protein] dehydratase / trans-2-decenoyl-[acyl-carrier protein] isomerase: fabA.
  trans-Hex-2-enoyl-[acp] => Hexanoyl-[acp]. Hexanoyl-[acp] + NAD+ <=> trans-Hex-2-enoyl-[acp] + NADH + H+ (R04955, EC 1.3.1.9). Catalysed by enoyl-[acyl-carrier protein] reductase I: fabI.
  trans-Hex-2-enoyl-[acp] => Hexanoyl-[acp]. Hexanoyl-[acp] + NADP+ <=> trans-Hex-2-enoyl-[acp] + NADPH + H+ (R04956, EC 1.3.1.10). Catalysed by enoyl-[acyl-carrier protein] reductase I: fabI.
  Hexanoyl-[acp] + Malonyl-[acyl-carrier protein] => 3-Oxooctanoyl-[acp]. Hexanoyl-[acp] + Malonyl-[acyl-carrier protein] <=> 3-Oxooctanoyl-[acp] + CO2 + Acyl-carrier protein (R04957, EC 2.3.1.41). Catalysed by 3-oxoacyl-[acyl-carrier-protein] synthase I: fabB.
  (3R)-3-Hydroxyoctanoyl-[acyl-carrier protein] => trans-Oct-2-enoyl-[acp]. (3R)-3-Hydroxyoctanoyl-[acyl-carrier protein] <=> trans-Oct-2-enoyl-[acp] + H2O (R04537, EC 4.2.1.59). Catalysed by 3-hydroxyacyl-[acyl-carrier protein] dehydratase / trans-2-decenoyl-[acyl-carrier protein] isomerase: fabA.
  trans-Oct-2-enoyl-[acp] => Octanoyl-[acp]. Octanoyl-[acp] + NAD+ <=> trans-Oct-2-enoyl-[acp] + NADH + H+ (R04958, EC 1.3.1.9). Catalysed by enoyl-[acyl-carrier protein] reductase I: fabI.
  trans-Oct-2-enoyl-[acp] => Octanoyl-[acp]. Octanoyl-[acp] + NADP+ <=> trans-Oct-2-enoyl-[acp] + NADPH + H+ (R04959, EC 1.3.1.10). Catalysed by enoyl-[acyl-carrier protein] reductase I: fabI.
  Octanoyl-[acp] + Malonyl-[acyl-carrier protein] => 3-Oxodecanoyl-[acp]. Octanoyl-[acp] + Malonyl-[acyl-carrier protein] <=> 3-Oxodecanoyl-[acp] + CO2 + Acyl-carrier protein (R04960, EC 2.3.1.41). Catalysed by 3-oxoacyl-[acyl-carrier-protein] synthase I: fabB.
  (3R)-3-Hydroxydecanoyl-[acyl-carrier protein] => trans-Dec-2-enoyl-[acp]. (3R)-3-Hydroxydecanoyl-[acyl-carrier protein] <=> trans-Dec-2-enoyl-[acp] + H2O (R04535, EC 4.2.1.59). Catalysed by 3-hydroxyacyl-[acyl-carrier protein] dehydratase / trans-2-decenoyl-[acyl-carrier protein] isomerase: fabA.
  trans-Dec-2-enoyl-[acp] => Decanoyl-[acp]. Decanoyl-[acp] + NAD+ <=> trans-Dec-2-enoyl-[acp] + NADH + H+ (R04961, EC 1.3.1.9). Catalysed by enoyl-[acyl-carrier protein] reductase I: fabI.
  trans-Dec-2-enoyl-[acp] => Decanoyl-[acp]. Decanoyl-[acp] + NADP+ <=> trans-Dec-2-enoyl-[acp] + NADPH + H+ (R04962, EC 1.3.1.10). Catalysed by enoyl-[acyl-carrier protein] reductase I: fabI.
  Decanoyl-[acp] + Malonyl-[acyl-carrier protein] => 3-Oxododecanoyl-[acp]. Decanoyl-[acp] + Malonyl-[acyl-carrier protein] <=> 3-Oxododecanoyl-[acp] + CO2 + Acyl-carrier protein (R04963, EC 2.3.1.41). Catalysed by 3-oxoacyl-[acyl-carrier-protein] synthase I: fabB.
  (3R)-3-Hydroxydodecanoyl-[acyl-carrier protein] => trans-Dodec-2-enoyl-[acp]. (3R)-3-Hydroxydodecanoyl-[acyl-carrier protein] <=> trans-Dodec-2-enoyl-[acp] + H2O (R04965, EC 4.2.1.59). Catalysed by 3-hydroxyacyl-[acyl-carrier protein] dehydratase / trans-2-decenoyl-[acyl-carrier protein] isomerase: fabA.
  trans-Dodec-2-enoyl-[acp] => Dodecanoyl-[acyl-carrier protein]. Dodecanoyl-[acyl-carrier protein] + NAD+ <=> trans-Dodec-2-enoyl-[acp] + NADH + H+ (R04724, EC 1.3.1.9). Catalysed by enoyl-[acyl-carrier protein] reductase I: fabI.
  trans-Dodec-2-enoyl-[acp] => Dodecanoyl-[acyl-carrier protein]. Dodecanoyl-[acyl-carrier protein] + NADP+ <=> trans-Dodec-2-enoyl-[acp] + NADPH + H+ (R04725, EC 1.3.1.10). Catalysed by enoyl-[acyl-carrier protein] reductase I: fabI.
  Dodecanoyl-[acyl-carrier protein] + Malonyl-[acyl-carrier protein] => 3-Oxotetradecanoyl-[acp]. Dodecanoyl-[acyl-carrier protein] + Malonyl-[acyl-carrier protein] <=> 3-Oxotetradecanoyl-[acp] + CO2 + Acyl-carrier protein (R04726, EC 2.3.1.41). Catalysed by 3-oxoacyl-[acyl-carrier-protein] synthase I: fabB.
  (3R)-3-Hydroxytetradecanoyl-[acyl-carrier protein] => trans-Tetradec-2-enoyl-[acp]. (3R)-3-Hydroxytetradecanoyl-[acyl-carrier protein] <=> trans-Tetradec-2-enoyl-[acp] + H2O (R04568, EC 4.2.1.59). Catalysed by 3-hydroxyacyl-[acyl-carrier protein] dehydratase / trans-2-decenoyl-[acyl-carrier protein] isomerase: fabA.
  trans-Tetradec-2-enoyl-[acp] => Tetradecanoyl-[acp]. Tetradecanoyl-[acp] + NAD+ <=> trans-Tetradec-2-enoyl-[acp] + NADH + H+ (R04966, EC 1.3.1.9). Catalysed by enoyl-[acyl-carrier protein] reductase I: fabI.
  trans-Tetradec-2-enoyl-[acp] => Tetradecanoyl-[acp]. Tetradecanoyl-[acp] + NADP+ <=> trans-Tetradec-2-enoyl-[acp] + NADPH + H+ (R04967, EC 1.3.1.10). Catalysed by enoyl-[acyl-carrier protein] reductase I: fabI.
  Tetradecanoyl-[acp] + Malonyl-[acyl-carrier protein] => 3-Oxohexadecanoyl-[acp]. Tetradecanoyl-[acp] + Malonyl-[acyl-carrier protein] <=> 3-Oxohexadecanoyl-[acp] + CO2 + Acyl-carrier protein (R04968, EC 2.3.1.41). Catalysed by 3-oxoacyl-[acyl-carrier-protein] synthase I: fabB.
  (3R)-3-Hydroxypalmitoyl-[acyl-carrier protein] => trans-Hexadec-2-enoyl-[acp]. (3R)-3-Hydroxypalmitoyl-[acyl-carrier protein] <=> trans-Hexadec-2-enoyl-[acp] + H2O (R04544, EC 4.2.1.59). Catalysed by 3-hydroxyacyl-[acyl-carrier protein] dehydratase / trans-2-decenoyl-[acyl-carrier protein] isomerase: fabA.
  trans-Hexadec-2-enoyl-[acp] => Hexadecanoyl-[acp]. Hexadecanoyl-[acp] + NAD+ <=> trans-Hexadec-2-enoyl-[acp] + NADH + H+ (R04969, EC 1.3.1.9). Catalysed by enoyl-[acyl-carrier protein] reductase I: fabI.
  trans-Hexadec-2-enoyl-[acp] => Hexadecanoyl-[acp]. Hexadecanoyl-[acp] + NADP+ <=> trans-Hexadec-2-enoyl-[acp] + NADPH + H+ (R04970, EC 1.3.1.10). Catalysed by enoyl-[acyl-carrier protein] reductase I: fabI.
  Acetyl-CoA => Malonyl-CoA. ATP + Acetyl-CoA + HCO3- <=> ADP + Orthophosphate + Malonyl-CoA (R00742, EC 6.4.1.2). Catalysed by acetyl-CoA carboxylase, biotin carboxylase subunit: accC (ACRPOS_003325); acetyl-CoA carboxylase carboxyl transferase subunit beta: accD (ACRPOS_008755).
  Hexadecanoyl-[acp] => 3-Oxostearoyl-[acp]. Hexadecanoyl-[acp] + Malonyl-[acyl-carrier protein] <=> 3-Oxostearoyl-[acp] + Acyl-carrier protein + CO2 (R07762, EC 2.3.1.41). Catalysed by 3-oxoacyl-[acyl-carrier-protein] synthase I: fabB.
  (2E)-Octadecenoyl-[acp] => Octadecanoyl-[acyl-carrier protein]. (2E)-Octadecenoyl-[acp] + NADH + H+ <=> Octadecanoyl-[acyl-carrier protein] + NAD+ (R07765, EC 1.3.1.9). Catalysed by enoyl-[acyl-carrier protein] reductase I: fabI.

This pathway is Fatty acid metabolism - Bartonella heixiaziensis.
KEGG pathway bhx01212
Class: Pathway map
